One subsystem of P1_F2 (Mvgnu/glyclact), a genome-scale metabolic model of an organism or community that the file does not name: 38 reactions and 48 genes.
The model file names no subsystems; reactions are grouped by the subsystem or pathway that their identifiers have in BiGG, VMH, KEGG or MetaCyc, so a group may be only a fragment of its pathway.

reaction | equation | compartment | EC | gene rule | PMID
D-alanine-D-alanine dipeptidase | D-Alanyl-D-alanine + H2O -> 2 D-Alanine | cytosol | 3.4.13.22 | HKFHAEKI_03035 | -
Murein D,D-endopeptidase (murein3px4p) (periplasm) | H2O + Two disacharide linked murein units, tripeptide crosslinked tetrapeptide (A2pm->D-ala) (middle of chain) -> Two linked disacharide tetrapeptide and tripeptide murein units (uncrosslinked, middle of chain) | periplasm | - | HKFHAEKI_00026 or HKFHAEKI_00146 or HKFHAEKI_00182 or HKFHAEKI_00612 or HKFHAEKI_02289 or HKFHAEKI_02485 or HKFHAEKI_03974 | -
Murein lytic transglycosylase (murein4p3p) (periplasm) | Two linked disacharide tetrapeptide and tripeptide murein units (uncrosslinked, middle of chain) -> N-Acetyl-D-glucosamine(anhydrous)N-Acetylmuramyl-tripeptide + N-Acetyl-D-glucosamine(anhydrous)N-Acetylmuramyl-tetrapeptide | periplasm | - | HKFHAEKI_00685 or HKFHAEKI_00898 or HKFHAEKI_01156 or HKFHAEKI_01541 or HKFHAEKI_01936 or HKFHAEKI_02419 or HKFHAEKI_03782 or HKFHAEKI_04193 or HKFHAEKI_04287 | -
N-Acetyl-D-glucosamine(anhydrous)N-Acetylmuramyl-tripeptide amidase (periplasm) | N-Acetyl-D-glucosamine(anhydrous)N-Acetylmuramyl-tripeptide + H2O -> L-alanine-D-glutamate-meso-2,6-diaminoheptanedioate + N-Acetyl-D-glucosamine(anhydrous)N-Acetylmuramic acid | periplasm | - | HKFHAEKI_01173 or HKFHAEKI_01788 or HKFHAEKI_01794 or HKFHAEKI_03887 | -
Tripeptide (LalaDgluMdap) transport via ABC system (periplasm) | L-alanine-D-glutamate-meso-2,6-diaminoheptanedioate [periplasm] + ATP [cytosol] + H2O [cytosol] -> L-alanine-D-glutamate-meso-2,6-diaminoheptanedioate [cytosol] + ADP [cytosol] + H+ [cytosol] + Phosphate [cytosol] | several | - | HKFHAEKI_01080 or (HKFHAEKI_00141 and HKFHAEKI_00142 and HKFHAEKI_00143 and HKFHAEKI_00144) or (HKFHAEKI_03372 and HKFHAEKI_03373 and HKFHAEKI_03374 and HKFHAEKI_03375 and HKFHAEKI_03376) or (HKFHAEKI_03373 and HKFHAEKI_03374 and HKFHAEKI_03375 and HKFHAEKI_03376 and HKFHAEKI_03502) | -
L-alanyl-gamma-D-glutamyl-meso-diaminopimelate hydrolase | L-alanine-D-glutamate-meso-2,6-diaminoheptanedioate + H2O -> Meso-2,6-Diaminoheptanedioate + L-alanine-D-glutamate | cytosol | - | HKFHAEKI_03501 | -
L-alanyl-gamma-glutamate epimerase | L-alanine-D-glutamate <-> L-alanine-L-glutamate | cytosol | 5.1.1.20 | HKFHAEKI_03500 | -
L-alanyl-gamma-L-glutamate peptidase | L-alanine-L-glutamate + H2O -> L-Alanine + L-Glutamate | cytosol | 3.4.13.18 | HKFHAEKI_02445 or HKFHAEKI_03860 | -
UDP-N-acetylmuramate:L-alanyl-gamma-D-glutamyl-meso-diaminopimelate ligase | L-alanine-D-glutamate-meso-2,6-diaminoheptanedioate + ATP + UDP-N-acetylmuramate -> ADP + H+ + Phosphate + UDP-N-acetylmuramoyl-L-alanyl-D-gamma-glutamyl-meso-2,6-diaminopimelate | cytosol | - | HKFHAEKI_01721 | -
GlcNAc-anhMurNAc transport in via proton symport (periplasm) | N-Acetyl-D-glucosamine(anhydrous)N-Acetylmuramic acid [periplasm] + H+ [periplasm] -> N-Acetyl-D-glucosamine(anhydrous)N-Acetylmuramic acid [cytosol] + H+ [cytosol] | several | - | HKFHAEKI_02547 | -
N-Acetyl-D-glucosamine(anhydrous)N-Acetylmuramyl beta -1,4-N-acetylglucosaminidase | N-Acetyl-D-glucosamine(anhydrous)N-Acetylmuramic acid + H2O -> N-Acetyl-D-glucosamine + 1,6-anhydrous-N-Acetylmuramate | cytosol | - | HKFHAEKI_00888 | -
N-acetylglucosamine kinase | N-Acetyl-D-glucosamine + ATP -> N-Acetyl-D-glucosamine 6-phosphate + ADP + H+ | cytosol | 2.7.1.59 | HKFHAEKI_00876 | -
1,6-anhydrous-N-Acetylmuramate kinase | 1,6-anhydrous-N-Acetylmuramate + ATP + H2O -> N-acetylmuramate 6-phosphate + ADP + H+ | cytosol | - | HKFHAEKI_02305 | -
GlcNAc-anhMurNAc tripeptide transport in via proton symport (periplasm) | N-Acetyl-D-glucosamine(anhydrous)N-Acetylmuramyl-tripeptide [periplasm] + H+ [periplasm] -> N-Acetyl-D-glucosamine(anhydrous)N-Acetylmuramyl-tripeptide [cytosol] + H+ [cytosol] | several | - | HKFHAEKI_02547 | -
N-Acetyl-D-glucosamine(anhydrous)N-Acetylmuramyl-tripeptide amidase | N-Acetyl-D-glucosamine(anhydrous)N-Acetylmuramyl-tripeptide + H2O -> L-alanine-D-glutamate-meso-2,6-diaminoheptanedioate + N-Acetyl-D-glucosamine(anhydrous)N-Acetylmuramic acid | cytosol | - | HKFHAEKI_01431 | -
N-Acetyl-D-glucosamine(anhydrous)N-Acetylmuramyl-tripeptide beta -1,4-N-acetylglucosaminidase | N-Acetyl-D-glucosamine(anhydrous)N-Acetylmuramyl-tripeptide + H2O -> N-Acetyl-D-glucosamine + 1,6-anhydrous-N-Acetylmuramyl-tripeptide | cytosol | - | HKFHAEKI_00888 | -
Anhydrous-N-Acetylmuramyl-tripeptide amidase | 1,6-anhydrous-N-Acetylmuramyl-tripeptide + H2O -> L-alanine-D-glutamate-meso-2,6-diaminoheptanedioate + 1,6-anhydrous-N-Acetylmuramate | cytosol | - | HKFHAEKI_01431 | -
N-Acetyl-D-glucosamine(anhydrous)N-Acetylmuramyl-tetrapeptide amidase (periplasm) | N-Acetyl-D-glucosamine(anhydrous)N-Acetylmuramyl-tetrapeptide + H2O -> L-alanine-D-glutamate-meso-2,6-diaminoheptanedioate-D-alanine + N-Acetyl-D-glucosamine(anhydrous)N-Acetylmuramic acid | periplasm | - | HKFHAEKI_01173 or HKFHAEKI_01788 or HKFHAEKI_01794 or HKFHAEKI_03887 | -
Tetrapeptide L,D-carboxypeptidase (periplasm) | L-alanine-D-glutamate-meso-2,6-diaminoheptanedioate-D-alanine + H2O -> L-alanine-D-glutamate-meso-2,6-diaminoheptanedioate + D-Alanine | periplasm | - | HKFHAEKI_00146 | -
Tetrapeptide (LalaDgluMdapDala) transport via ABC system (periplasm) | L-alanine-D-glutamate-meso-2,6-diaminoheptanedioate-D-alanine [periplasm] + ATP [cytosol] + H2O [cytosol] -> L-alanine-D-glutamate-meso-2,6-diaminoheptanedioate-D-alanine [cytosol] + ADP [cytosol] + H+ [cytosol] + Phosphate [cytosol] | several | - | HKFHAEKI_01080 or (HKFHAEKI_00141 and HKFHAEKI_00142 and HKFHAEKI_00143 and HKFHAEKI_00144) or (HKFHAEKI_03373 and HKFHAEKI_03374 and HKFHAEKI_03375 and HKFHAEKI_03376) or (HKFHAEKI_03372 and HKFHAEKI_03373 and HKFHAEKI_03374 and HKFHAEKI_03375 and HKFHAEKI_03376) | -
Tetrapeptide L,D-carboxypeptidase | L-alanine-D-glutamate-meso-2,6-diaminoheptanedioate-D-alanine + H2O -> L-alanine-D-glutamate-meso-2,6-diaminoheptanedioate + D-Alanine | cytosol | - | HKFHAEKI_00684 | -
UDP-N-acetylmuramate:L-alanyl-gamma-D-glutamyl-meso-diaminopimelate-D-alanine ligase | L-alanine-D-glutamate-meso-2,6-diaminoheptanedioate-D-alanine + ATP + UDP-N-acetylmuramate -> ADP + H+ + Phosphate + UDP-N-acetylmuramoyl-L-alanyl-D-gamma-glutamyl-meso-2,6-diaminopimelate-D-alanine | cytosol | - | HKFHAEKI_01721 | -
UDP-N-acetylmuramoyl-L-alanyl-D-gamma-glutamyl-meso-2,6-diaminopimelate-D-alanine L,D-carboxypeptidase | H2O + UDP-N-acetylmuramoyl-L-alanyl-D-gamma-glutamyl-meso-2,6-diaminopimelate-D-alanine -> D-Alanine + UDP-N-acetylmuramoyl-L-alanyl-D-gamma-glutamyl-meso-2,6-diaminopimelate | cytosol | - | HKFHAEKI_00684 | -
N-Acetyl-D-glucosamine(anhydrous)N-Acetylmuramyl-tetrapeptide L,D-carboxypeptidase (periplasmic) | N-Acetyl-D-glucosamine(anhydrous)N-Acetylmuramyl-tetrapeptide + H2O -> D-Alanine + N-Acetyl-D-glucosamine(anhydrous)N-Acetylmuramyl-tripeptide | periplasm | - | HKFHAEKI_00146 | -
GlcNAc-anhMurNAc tetrapeptide transport in via proton symport (periplasm) | N-Acetyl-D-glucosamine(anhydrous)N-Acetylmuramyl-tetrapeptide [periplasm] + H+ [periplasm] -> N-Acetyl-D-glucosamine(anhydrous)N-Acetylmuramyl-tetrapeptide [cytosol] + H+ [cytosol] | several | - | HKFHAEKI_02547 | -
N-Acetyl-D-glucosamine(anhydrous)N-Acetylmuramyl-tetrapeptide amidase | N-Acetyl-D-glucosamine(anhydrous)N-Acetylmuramyl-tetrapeptide + H2O -> L-alanine-D-glutamate-meso-2,6-diaminoheptanedioate-D-alanine + N-Acetyl-D-glucosamine(anhydrous)N-Acetylmuramic acid | cytosol | - | HKFHAEKI_01431 | -
N-Acetyl-D-glucosamine(anhydrous)N-Acetylmuramyl-tetrapeptide L,D-carboxypeptidase | N-Acetyl-D-glucosamine(anhydrous)N-Acetylmuramyl-tetrapeptide + H2O -> D-Alanine + N-Acetyl-D-glucosamine(anhydrous)N-Acetylmuramyl-tripeptide | cytosol | - | HKFHAEKI_00684 | -
N-Acetyl-D-glucosamine(anhydrous)N-Acetylmuramyl-tetrapeptide beta -1,4-N-acetylglucosaminidase | N-Acetyl-D-glucosamine(anhydrous)N-Acetylmuramyl-tetrapeptide + H2O -> N-Acetyl-D-glucosamine + 1,6-anhydrous-N-Acetylmuramyl-tetrapeptide | cytosol | - | HKFHAEKI_00888 | -
Anhydrous-N-Acetylmuramyl-tetrapeptide amidase | 1,6-anhydrous-N-Acetylmuramyl-tetrapeptide + H2O -> L-alanine-D-glutamate-meso-2,6-diaminoheptanedioate-D-alanine + 1,6-anhydrous-N-Acetylmuramate | cytosol | - | HKFHAEKI_01431 | -
Anhydrous-N-Acetylmuramyl-tetrapeptide L,D-carboxypeptidase | 1,6-anhydrous-N-Acetylmuramyl-tetrapeptide + H2O -> D-Alanine + 1,6-anhydrous-N-Acetylmuramyl-tripeptide | cytosol | - | HKFHAEKI_00684 | -
Murein D,D-endopeptidase (murein5px4p) (periplasm) | H2O + Two disacharide linked murein units, pentapeptide crosslinked tetrapeptide (A2pm->D-ala) (middle of chain) -> Two linked disacharide pentapeptide and tetrapeptide murein units (uncrosslinked, middle of chain) | periplasm | - | HKFHAEKI_00026 or HKFHAEKI_00146 or HKFHAEKI_00182 or HKFHAEKI_00612 or HKFHAEKI_02289 or HKFHAEKI_02485 or HKFHAEKI_03974 | -
Murein D,D-endopeptidase (murein4px4px4p) (periplasm) | H2O + Three disacharide linked murein units (tetrapeptide crosslinked tetrapeptide (A2pm->D-ala) & tetrapeptide corsslinked tetrapeptide (A2pm->D-ala)) (middle of chain) -> Three disacharide linked murein units (tetrapeptide crosslinked tetrapeptide (A2pm->D-ala), one uncrosslinked tetrapaptide) (middle of chain) | periplasm | - | HKFHAEKI_00026 or HKFHAEKI_00146 or HKFHAEKI_00182 or HKFHAEKI_00612 or HKFHAEKI_02289 or HKFHAEKI_02485 or HKFHAEKI_03974 | -
Murein lytic transglycosylase (murein4px4p4p) (periplasm) | Three disacharide linked murein units (tetrapeptide crosslinked tetrapeptide (A2pm->D-ala), one uncrosslinked tetrapaptide) (middle of chain) -> N-Acetyl-D-glucosamine(anhydrous)N-Acetylmuramyl-tetrapeptide + Two disacharide linked murein units, tetrapeptide corsslinked tetrapeptide (A2pm->D-ala) (middle of chain) | periplasm | - | HKFHAEKI_00685 or HKFHAEKI_00898 or HKFHAEKI_01156 or HKFHAEKI_01541 or HKFHAEKI_01936 or HKFHAEKI_02419 or HKFHAEKI_03782 or HKFHAEKI_04193 or HKFHAEKI_04287 | -
Murein D,D-endopeptidase (murein4px4p) (periplasm) | H2O + Two disacharide linked murein units, tetrapeptide corsslinked tetrapeptide (A2pm->D-ala) (middle of chain) -> Two linked disacharide tetrapeptide murein units (uncrosslinked, middle of chain) | periplasm | - | HKFHAEKI_00026 or HKFHAEKI_00146 or HKFHAEKI_00182 or HKFHAEKI_00612 or HKFHAEKI_02289 or HKFHAEKI_02485 or HKFHAEKI_03974 | -
Murein lytic transglycosylase (murein4p4p) (periplasm) | Two linked disacharide tetrapeptide murein units (uncrosslinked, middle of chain) -> 2 N-Acetyl-D-glucosamine(anhydrous)N-Acetylmuramyl-tetrapeptide | periplasm | - | HKFHAEKI_00685 or HKFHAEKI_00898 or HKFHAEKI_01156 or HKFHAEKI_01541 or HKFHAEKI_01936 or HKFHAEKI_02419 or HKFHAEKI_03782 or HKFHAEKI_04193 or HKFHAEKI_04287 | -
Murein L,D-endopeptidase (murein3px3p) (periplasm) | H2O + Two disacharide linked murein units, tripeptide crosslinked tripeptide (A2pm->A2pm) (middle of chain) -> Two linked disacharide tripeptide murein units (uncrosslinked, middle of chain) | periplasm | - | HKFHAEKI_00026 or HKFHAEKI_01862 or HKFHAEKI_02153 or HKFHAEKI_02786 or HKFHAEKI_03865 or HKFHAEKI_04236 | -
Murein lytic transglycosylase (murein3p3p) (periplasm) | Two linked disacharide tripeptide murein units (uncrosslinked, middle of chain) -> 2 N-Acetyl-D-glucosamine(anhydrous)N-Acetylmuramyl-tripeptide | periplasm | - | HKFHAEKI_00685 or HKFHAEKI_00898 or HKFHAEKI_01156 or HKFHAEKI_01541 or HKFHAEKI_01936 or HKFHAEKI_02419 or HKFHAEKI_03782 or HKFHAEKI_04193 or HKFHAEKI_04287 | -
Murein L,D-endopeptidase (murein5px3p) (periplasm) | H2O + Two disacharide linked murein units, pentapeptide corsslinked tripeptide (A2pm->A2pm) (middle of chain) -> Two linked disacharide pentapeptide and tripeptide murein units (uncrosslinked, middle of chain) | periplasm | - | HKFHAEKI_00026 or HKFHAEKI_01862 or HKFHAEKI_02153 or HKFHAEKI_02786 or HKFHAEKI_03865 or HKFHAEKI_04236 | -

Subsystem: Murein Recycling